One subsystem of AGORA2 Escherichia coli O26 H11 str CVM10224, a genome-scale metabolic model of Escherichia coli O26 H11 str CVM10224, version 2.01: 1132 reactions (part 1 of 5).

1. 1,5-Diaminopentane diffusion extracellular to periplasm
   1,5-Diaminopentane [extracellular space] <-> 1,5-Diaminopentane [periplasm]

2. Lysine/Cadaverine antiporter, periplasmatic
   1,5-Diaminopentane [cytosol] + H+ [periplasm] + L-lysine [periplasm] <-> 1,5-Diaminopentane [periplasm] + H+ [cytosol] + L-lysine [cytosol]

3. L-lysine reversible transport via proton symport, periplasmatic
   H+ [periplasm] + L-lysine [periplasm] <-> H+ [cytosol] + L-lysine [cytosol]

4. L-lysine transport out via proton antiport (cytoplasm to extracellular), periplasmatic
   H+ [periplasm] + L-lysine [cytosol] -> H+ [cytosol] + L-lysine [periplasm]

5. L-lysine diffusion extracellular to periplasm
   L-lysine [extracellular space] <-> L-lysine [periplasm]

6. 1,5-Diaminopentane (cadaverine) export, periplasmatic
   1,5-Diaminopentane [cytosol] -> 1,5-Diaminopentane [periplasm]

7. 1-hydroxy S-ibuprofen-glucuronide diffusion extracellular to periplasm
   1-hydroxy S-ibuprofen-glucuronide [extracellular space] <-> 1-hydroxy S-ibuprofen-glucuronide [periplasm]

8. Glucuronate transport in via proton symport (in),1-hydroxy S-ibuprofen-glucuronide, periplasmatic
   1-hydroxy S-ibuprofen-glucuronide [periplasm] + H+ [periplasm] -> 1-hydroxy S-ibuprofen-glucuronide [cytosol] + H+ [cytosol]

9. beta-glucuronidase reaction product export,1-hydroxy S-ibuprofen, periplasmatic
   1-hydroxy S-ibuprofen [cytosol] -> 1-hydroxy S-ibuprofen [periplasm]

10. 1-hydroxy S-ibuprofen diffusion extracellular to periplasm
   1-hydroxy S-ibuprofen [extracellular space] <-> 1-hydroxy S-ibuprofen [periplasm]

11. 1-OH-midazolam-glucuronide diffusion extracellular to periplasm
   1-OH-midazolam-glucuronide [extracellular space] <-> 1-OH-midazolam-glucuronide [periplasm]

12. Glucuronate transport in via proton symport 1-OH-midazolam-glucuronide, periplasmatic
   1-OH-midazolam-glucuronide [periplasm] + H+ [periplasm] -> 1-OH-midazolam-glucuronide [cytosol] + H+ [cytosol]

13. beta-glucuronidase reaction product export 1-OH-midazolam, periplasmatic
   1-OH-midazolam [cytosol] -> 1-OH-midazolam [periplasm]

14. 1-OH-midazolam diffusion extracellular to periplasm
   1-OH-midazolam [extracellular space] <-> 1-OH-midazolam [periplasm]

15. 2-Dehydro-3-deoxy-D-gluconate diffusion extracellular to periplasm
   2-Dehydro-3-deoxy-D-gluconate [extracellular space] <-> 2-Dehydro-3-deoxy-D-gluconate [periplasm]

16. 2-dehydro-3-deoxy-D-gluconate transport via proton symport, reversible, periplasmatic
   2-Dehydro-3-deoxy-D-gluconate [periplasm] + H+ [periplasm] <-> 2-Dehydro-3-deoxy-D-gluconate [cytosol] + H+ [cytosol]

17. 2-Demethylmenaquinone 8 diffusion extracellular to periplasm
   2-Demethylmenaquinone 8 [extracellular space] <-> 2-Demethylmenaquinone 8 [periplasm]

18. 2-Demethylmenaquinone 8 uptake via ABC transporter, periplasmatic
   2-Demethylmenaquinone 8 [periplasm] + ATP [cytosol] + H2O [cytosol] -> 2-Demethylmenaquinone 8 [cytosol] + ADP [cytosol] + H+ [cytosol] + phosphate [cytosol]

19. 2-hydroxy-atorvastatin-acyl-glucuronide diffusion extracellular to periplasm
   2-hydroxy-atorvastatin-acyl-glucuronide [extracellular space] <-> 2-hydroxy-atorvastatin-acyl-glucuronide [periplasm]

20. Glucuronate transport in via proton symport 2-hydroxy-atorvastatin-acyl-glucuronide, periplasmatic
   2-hydroxy-atorvastatin-acyl-glucuronide [periplasm] + H+ [periplasm] -> 2-hydroxy-atorvastatin-acyl-glucuronide [cytosol] + H+ [cytosol]

21. beta-glucuronidase reaction product export 2-hydroxy-atorvastatin-acid / ortho-hydroxy-atorvastatin acid, periplasmatic
   2-hydroxy-atorvastatin-acid / ortho-hydroxy-atorvastatin acid [cytosol] -> 2-hydroxy-atorvastatin-acid / ortho-hydroxy-atorvastatin acid [periplasm]

22. 2-hydroxy-atorvastatin-acid / ortho-hydroxy-atorvastatin acid diffusion extracellular to periplasm
   2-hydroxy-atorvastatin-acid / ortho-hydroxy-atorvastatin acid [extracellular space] <-> 2-hydroxy-atorvastatin-acid / ortho-hydroxy-atorvastatin acid [periplasm]

23. 2-hydroxy-atorvastatin-lactone-glucuronide diffusion extracellular to periplasm
   2-hydroxy-atorvastatin-lactone-glucuronide [extracellular space] <-> 2-hydroxy-atorvastatin-lactone-glucuronide [periplasm]

24. Glucuronate transport in via proton symport 2-hydroxy-atorvastatin-lactone-glucuronide, periplasmatic
   2-hydroxy-atorvastatin-lactone-glucuronide [periplasm] + H+ [periplasm] -> 2-hydroxy-atorvastatin-lactone-glucuronide [cytosol] + H+ [cytosol]

25. beta-glucuronidase reaction product export 2-hydroxy-atorvastatin-lactone / ortho-hydroxy-atorvastatin lactone, periplasmatic
   2-hydroxy-atorvastatin-lactone / ortho-hydroxy-atorvastatin lactone [cytosol] -> 2-hydroxy-atorvastatin-lactone / ortho-hydroxy-atorvastatin lactone [periplasm]

26. 2-hydroxy-atorvastatin-lactone / ortho-hydroxy-atorvastatin lactone diffusion extracellular to periplasm
   2-hydroxy-atorvastatin-lactone / ortho-hydroxy-atorvastatin lactone [extracellular space] <-> 2-hydroxy-atorvastatin-lactone / ortho-hydroxy-atorvastatin lactone [periplasm]

27. 2-hydroxy S-ibuprofen-glucuronide diffusion extracellular to periplasm
   2-hydroxy S-ibuprofen-glucuronide [extracellular space] <-> 2-hydroxy S-ibuprofen-glucuronide [periplasm]

28. Glucuronate transport in via proton symport (in),2-hydroxy S-ibuprofen-glucuronide, periplasmatic
   2-hydroxy S-ibuprofen-glucuronide [periplasm] + H+ [periplasm] -> 2-hydroxy S-ibuprofen-glucuronide [cytosol] + H+ [cytosol]

29. beta-glucuronidase reaction product export,2-hydroxy-S-ibuprofen, periplasmatic
   2-hydroxy-S-ibuprofen [cytosol] -> 2-hydroxy-S-ibuprofen [periplasm]

30. 2-hydroxy-S-ibuprofen diffusion extracellular to periplasm
   2-hydroxy-S-ibuprofen [extracellular space] <-> 2-hydroxy-S-ibuprofen [periplasm]

31. 2-Oxobutanoate diffusion extracellular to periplasm
   2-Oxobutanoate [extracellular space] <-> 2-Oxobutanoate [periplasm]

32. 2-Oxobutanoate transport via proton symport, reversible, periplasmatic
   2-Oxobutanoate [periplasm] + H+ [periplasm] <-> 2-Oxobutanoate [cytosol] + H+ [cytosol]

33. 2-Hydroxy Carbamazepine Glucuronide diffusion extracellular to periplasm
   2-Hydroxy Carbamazepine Glucuronide [extracellular space] <-> 2-Hydroxy Carbamazepine Glucuronide [periplasm]

34. Glucuronate transport in via proton symport 2-Hydroxy Carbamazepine Glucuronide, periplasmatic
   2-Hydroxy Carbamazepine Glucuronide [periplasm] + H+ [periplasm] -> 2-Hydroxy Carbamazepine Glucuronide [cytosol] + H+ [cytosol]

35. beta-glucuronidase reaction product export 2-Hydroxycarbamazepine, periplasmatic
   2-Hydroxycarbamazepine [cytosol] -> 2-Hydroxycarbamazepine [periplasm]

36. 2-Hydroxycarbamazepine diffusion extracellular to periplasm
   2-Hydroxycarbamazepine [extracellular space] <-> 2-Hydroxycarbamazepine [periplasm]

37. 2-Hydroxymetronidazole Glucuronide diffusion extracellular to periplasm
   2-Hydroxymetronidazole Glucuronide [extracellular space] <-> 2-Hydroxymetronidazole Glucuronide [periplasm]

38. Glucuronate transport in via proton symport 2-Hydroxymetronidazole Glucuronide, periplasmatic
   2-Hydroxymetronidazole Glucuronide [periplasm] + H+ [periplasm] -> 2-Hydroxymetronidazole Glucuronide [cytosol] + H+ [cytosol]

39. beta-glucuronidase reaction product export 2-Hydroxymetronidazole, periplasmatic
   2-Hydroxymetronidazole [cytosol] -> 2-Hydroxymetronidazole [periplasm]

40. 2-Hydroxymetronidazole diffusion extracellular to periplasm
   2-Hydroxymetronidazole [extracellular space] <-> 2-Hydroxymetronidazole [periplasm]

41. (3,4-dihydroxyphenyl)acetate diffusion extracellular to periplasm
   (3,4-dihydroxyphenyl)acetate [extracellular space] <-> (3,4-dihydroxyphenyl)acetate [periplasm]

42. (3,4-dihydroxyphenyl)acetate transport in via proton symport reversible, periplasmatic
   (3,4-dihydroxyphenyl)acetate [periplasm] + H+ [periplasm] <-> (3,4-dihydroxyphenyl)acetate [cytosol] + H+ [cytosol]

43. L-dopa diffusion extracellular to periplasm
   L-dopa [extracellular space] <-> L-dopa [periplasm]

44. L-Dopa/Dopamine antiport, periplasmatic
   L-dopa [periplasm] + Dopamine [cytosol] <-> L-dopa [cytosol] + Dopamine [periplasm]

45. Dopamine diffusion extracellular to periplasm
   Dopamine [extracellular space] <-> Dopamine [periplasm]

46. 3-hydroxy S-ibuprofen-glucuronide diffusion extracellular to periplasm
   3-hydroxy S-ibuprofen-glucuronide [extracellular space] <-> 3-hydroxy S-ibuprofen-glucuronide [periplasm]

47. Glucuronate transport in via proton symport (in),3-hydroxy S-ibuprofen-glucuronide, periplasmatic
   3-hydroxy S-ibuprofen-glucuronide [periplasm] + H+ [periplasm] -> 3-hydroxy S-ibuprofen-glucuronide [cytosol] + H+ [cytosol]

48. beta-glucuronidase reaction product export,3-hydroxy S-ibuprofen, periplasmatic
   3-hydroxy S-ibuprofen [cytosol] -> 3-hydroxy S-ibuprofen [periplasm]

49. 3-hydroxy S-ibuprofen diffusion extracellular to periplasm
   3-hydroxy S-ibuprofen [extracellular space] <-> 3-hydroxy S-ibuprofen [periplasm]

50. 3-Hydroxyphenylacetate diffusion extracellular to periplasm
   3-Hydroxyphenylacetate [extracellular space] <-> 3-Hydroxyphenylacetate [periplasm]

51. 3-Hydroxyphenylacetate transport in via proton symport reversible, periplasmatic
   3-Hydroxyphenylacetate [periplasm] + H+ [periplasm] <-> 3-Hydroxyphenylacetate [cytosol] + H+ [cytosol]

52. beta-glucuronidase reaction product export 3-methoxy-acetaminophen, periplasmatic
   3-methoxy-acetaminophen [cytosol] -> 3-methoxy-acetaminophen [periplasm]

53. 3-methoxy-acetaminophen diffusion extracellular to periplasm
   3-methoxy-acetaminophen [extracellular space] <-> 3-methoxy-acetaminophen [periplasm]

54. 3-Hydroxy Carbamazepine Glucuronide diffusion extracellular to periplasm
   3-Hydroxy Carbamazepine Glucuronide [extracellular space] <-> 3-Hydroxy Carbamazepine Glucuronide [periplasm]

55. Glucuronate transport in via proton symport 3-Hydroxy Carbamazepine Glucuronide, periplasmatic
   3-Hydroxy Carbamazepine Glucuronide [periplasm] + H+ [periplasm] -> 3-Hydroxy Carbamazepine Glucuronide [cytosol] + H+ [cytosol]

56. beta-glucuronidase reaction product export 3-Hydroxycarbamazepine, periplasmatic
   3-Hydroxycarbamazepine [cytosol] -> 3-Hydroxycarbamazepine [periplasm]

57. 3-Hydroxycarbamazepine diffusion extracellular to periplasm
   3-Hydroxycarbamazepine [extracellular space] <-> 3-Hydroxycarbamazepine [periplasm]

58. 3-Hydroxydesloratadine Glucuronide diffusion extracellular to periplasm
   3-Hydroxydesloratadine Glucuronide [extracellular space] <-> 3-Hydroxydesloratadine Glucuronide [periplasm]

59. Glucuronate transport in via proton symport 3-Hydroxydesloratadine Glucuronide, periplasmatic
   3-Hydroxydesloratadine Glucuronide [periplasm] + H+ [periplasm] -> 3-Hydroxydesloratadine Glucuronide [cytosol] + H+ [cytosol]

60. beta-glucuronidase reaction product export 3-Hydroxydesloratadine, periplasmatic
   3-Hydroxydesloratadine [cytosol] -> 3-Hydroxydesloratadine [periplasm]

61. 3-Hydroxydesloratadine diffusion extracellular to periplasm
   3-Hydroxydesloratadine [extracellular space] <-> 3-Hydroxydesloratadine [periplasm]

62. 3-Hydroxy N-Desethylamiodarone Glucuronide (3-Hydroxy_MDEA_Glc) (M15) diffusion extracellular to periplasm
   3-Hydroxy N-Desethylamiodarone Glucuronide (3-Hydroxy_MDEA_Glc) (M15) [extracellular space] <-> 3-Hydroxy N-Desethylamiodarone Glucuronide (3-Hydroxy_MDEA_Glc) (M15) [periplasm]

63. Glucuronate transport in via proton symport 3-Hydroxy N-Desethylamiodarone Glucuronide (3-Hydroxy_MDEA_Glc) (M15), periplasmatic
   3-Hydroxy N-Desethylamiodarone Glucuronide (3-Hydroxy_MDEA_Glc) (M15) [periplasm] + H+ [periplasm] -> 3-Hydroxy N-Desethylamiodarone Glucuronide (3-Hydroxy_MDEA_Glc) (M15) [cytosol] + H+ [cytosol]

64. beta-glucuronidase reaction product export 3-Hydroxy N-Desethylamiodarone (3-Hydroxy_MDEA) (M8), periplasmatic
   3-Hydroxy N-Desethylamiodarone (3-Hydroxy_MDEA) (M8) [cytosol] -> 3-Hydroxy N-Desethylamiodarone (3-Hydroxy_MDEA) (M8) [periplasm]

65. 3-Hydroxy N-Desethylamiodarone (3-Hydroxy_MDEA) (M8) diffusion extracellular to periplasm
   3-Hydroxy N-Desethylamiodarone (3-Hydroxy_MDEA) (M8) [extracellular space] <-> 3-Hydroxy N-Desethylamiodarone (3-Hydroxy_MDEA) (M8) [periplasm]

66. 3-Hydroxymorphinan O-Glucuronide diffusion extracellular to periplasm
   3-Hydroxymorphinan O-Glucuronide [extracellular space] <-> 3-Hydroxymorphinan O-Glucuronide [periplasm]

67. Glucuronate transport in via proton symport 3-Hydroxymorphinan O-Glucuronide, periplasmatic
   3-Hydroxymorphinan O-Glucuronide [periplasm] + H+ [periplasm] -> 3-Hydroxymorphinan O-Glucuronide [cytosol] + H+ [cytosol]

68. beta-glucuronidase reaction product export 3-Hydroxymorphinan, periplasmatic
   3-Hydroxymorphinan [cytosol] -> 3-Hydroxymorphinan [periplasm]

69. 3-Hydroxymorphinan diffusion extracellular to periplasm
   3-Hydroxymorphinan [extracellular space] <-> 3-Hydroxymorphinan [periplasm]

70. 4-Aminobutanoate diffusion extracellular to periplasm
   4-Aminobutanoate [extracellular space] <-> 4-Aminobutanoate [periplasm]

71. 4-aminobutyrate reversible transport in via proton symport, irreversible, periplasmatic
   4-Aminobutanoate [periplasm] + H+ [periplasm] -> 4-Aminobutanoate [cytosol] + H+ [cytosol]

72. 4-aminobutyrate/glutamate antiport, periplasmatic
   4-Aminobutanoate [cytosol] + L-glutamate [periplasm] <-> 4-Aminobutanoate [periplasm] + L-glutamate [cytosol]

73. 4-Aminobenzoate diffusion extracellular to periplasm
   4-Aminobenzoate [extracellular space] <-> 4-Aminobenzoate [periplasm]

74. 4-aminobenzoic acid transport via proton symport, periplasmatic
   4-Aminobenzoate [periplasm] + H+ [periplasm] -> 4-Aminobenzoate [cytosol] + H+ [cytosol]

75. 4-Dehydroxytempol 1-O-Glucuronide diffusion extracellular to periplasm
   4-Dehydroxytempol 1-O-Glucuronide [extracellular space] <-> 4-Dehydroxytempol 1-O-Glucuronide [periplasm]

76. Glucuronate transport in via proton symport 4-Dehydroxytempol 1-O-Glucuronide, periplasmatic
   4-Dehydroxytempol 1-O-Glucuronide [periplasm] + H+ [periplasm] -> 4-Dehydroxytempol 1-O-Glucuronide [cytosol] + H+ [cytosol]

77. beta-glucuronidase reaction product export 4-Dehydroxytempol, periplasmatic
   4-Dehydroxytempol [cytosol] -> 4-Dehydroxytempol [periplasm]

78. 4-Dehydroxytempol diffusion extracellular to periplasm
   4-Dehydroxytempol [extracellular space] <-> 4-Dehydroxytempol [periplasm]

79. 4-OH-midazolam-glucuronide diffusion extracellular to periplasm
   4-OH-midazolam-glucuronide [extracellular space] <-> 4-OH-midazolam-glucuronide [periplasm]

80. Glucuronate transport in via proton symport 4-OH-midazolam-glucuronide, periplasmatic
   4-OH-midazolam-glucuronide [periplasm] + H+ [periplasm] -> 4-OH-midazolam-glucuronide [cytosol] + H+ [cytosol]

81. beta-glucuronidase reaction product export 4-OH-midazolam, periplasmatic
   4-OH-midazolam [cytosol] -> 4-OH-midazolam [periplasm]

82. 4-OH-midazolam diffusion extracellular to periplasm
   4-OH-midazolam [extracellular space] <-> 4-OH-midazolam [periplasm]

83. 4-Hydroxydiclofenac Glucuronide diffusion extracellular to periplasm
   4-Hydroxydiclofenac Glucuronide [extracellular space] <-> 4-Hydroxydiclofenac Glucuronide [periplasm]

84. Glucuronate transport in via proton symport 4-Hydroxydiclofenac Glucuronide, periplasmatic
   4-Hydroxydiclofenac Glucuronide [periplasm] + H+ [periplasm] -> 4-Hydroxydiclofenac Glucuronide [cytosol] + H+ [cytosol]

85. beta-glucuronidase reaction product export 4-Hydroxydiclofenac, periplasmatic
   4-Hydroxydiclofenac [cytosol] -> 4-Hydroxydiclofenac [periplasm]

86. 4-Hydroxydiclofenac diffusion extracellular to periplasm
   4-Hydroxydiclofenac [extracellular space] <-> 4-Hydroxydiclofenac [periplasm]

87. 4-Hydroxybenzyl Ketoprofen Glucuronide diffusion extracellular to periplasm
   4-Hydroxybenzyl Ketoprofen Glucuronide [extracellular space] <-> 4-Hydroxybenzyl Ketoprofen Glucuronide [periplasm]

88. Glucuronate transport in via proton symport 4-Hydroxybenzyl Ketoprofen Glucuronide, periplasmatic
   4-Hydroxybenzyl Ketoprofen Glucuronide [periplasm] + H+ [periplasm] -> 4-Hydroxybenzyl Ketoprofen Glucuronide [cytosol] + H+ [cytosol]

89. beta-glucuronidase reaction product export 4-Hydroxybenzyl Ketoprofen, periplasmatic
   4-Hydroxybenzyl Ketoprofen [cytosol] -> 4-Hydroxybenzyl Ketoprofen [periplasm]

90. 4-Hydroxybenzyl Ketoprofen diffusion extracellular to periplasm
   4-Hydroxybenzyl Ketoprofen [extracellular space] <-> 4-Hydroxybenzyl Ketoprofen [periplasm]

91. 4-Hydroxy Levamisole Glucuronide diffusion extracellular to periplasm
   4-Hydroxy Levamisole Glucuronide [extracellular space] <-> 4-Hydroxy Levamisole Glucuronide [periplasm]

92. Glucuronate transport in via proton symport 4-Hydroxy Levamisole Glucuronide, periplasmatic
   4-Hydroxy Levamisole Glucuronide [periplasm] + H+ [periplasm] -> 4-Hydroxy Levamisole Glucuronide [cytosol] + H+ [cytosol]

93. beta-glucuronidase reaction product export 4-Hydroxy Levamisole (M1), periplasmatic
   4-Hydroxy Levamisole (M1) [cytosol] -> 4-Hydroxy Levamisole (M1) [periplasm]

94. 4-Hydroxy Levamisole (M1) diffusion extracellular to periplasm
   4-Hydroxy Levamisole (M1) [extracellular space] <-> 4-Hydroxy Levamisole (M1) [periplasm]

95. 4-Hydroxymethamphetamine Glucuronide diffusion extracellular to periplasm
   4-Hydroxymethamphetamine Glucuronide [extracellular space] <-> 4-Hydroxymethamphetamine Glucuronide [periplasm]

96. Glucuronate transport in via proton symport 4-Hydroxymethamphetamine Glucuronide, periplasmatic
   4-Hydroxymethamphetamine Glucuronide [periplasm] + H+ [periplasm] -> 4-Hydroxymethamphetamine Glucuronide [cytosol] + H+ [cytosol]

97. beta-glucuronidase reaction product export 4-Hydroxymethamphetamine, periplasmatic
   4-Hydroxymethamphetamine [cytosol] -> 4-Hydroxymethamphetamine [periplasm]

98. 4-Hydroxymethamphetamine diffusion extracellular to periplasm
   4-Hydroxymethamphetamine [extracellular space] <-> 4-Hydroxymethamphetamine [periplasm]

99. 4-Hydroxypropranolol Glucuronide diffusion extracellular to periplasm
   4-Hydroxypropranolol Glucuronide [extracellular space] <-> 4-Hydroxypropranolol Glucuronide [periplasm]

100. Glucuronate transport in via proton symport 4-Hydroxypropranolol Glucuronide, periplasmatic
   4-Hydroxypropranolol Glucuronide [periplasm] + H+ [periplasm] -> 4-Hydroxypropranolol Glucuronide [cytosol] + H+ [cytosol]

101. beta-glucuronidase reaction product export 4-Hydroxypropanolol, periplasmatic
   4-Hydroxypropanolol [cytosol] -> 4-Hydroxypropanolol [periplasm]

102. 4-Hydroxypropanolol diffusion extracellular to periplasm
   4-Hydroxypropanolol [extracellular space] <-> 4-Hydroxypropanolol [periplasm]

103. 4-Hydroxy Triazolam Glucuronide diffusion extracellular to periplasm
   4-Hydroxy Triazolam Glucuronide [extracellular space] <-> 4-Hydroxy Triazolam Glucuronide [periplasm]

104. Glucuronate transport in via proton symport 4-Hydroxy Triazolam Glucuronide, periplasmatic
   4-Hydroxy Triazolam Glucuronide [periplasm] + H+ [periplasm] -> 4-Hydroxy Triazolam Glucuronide [cytosol] + H+ [cytosol]

105. beta-glucuronidase reaction product export 4-Hydroxytriazolam, periplasmatic
   4-Hydroxytriazolam [cytosol] -> 4-Hydroxytriazolam [periplasm]

106. 4-Hydroxytriazolam diffusion extracellular to periplasm
   4-Hydroxytriazolam [extracellular space] <-> 4-Hydroxytriazolam [periplasm]

107. 4-Hydroxyvoriconazole Glucuronide diffusion extracellular to periplasm
   4-Hydroxyvoriconazole Glucuronide [extracellular space] <-> 4-Hydroxyvoriconazole Glucuronide [periplasm]

108. Glucuronate transport in via proton symport 4-Hydroxyvoriconazole Glucuronide, periplasmatic
   4-Hydroxyvoriconazole Glucuronide [periplasm] + H+ [periplasm] -> 4-Hydroxyvoriconazole Glucuronide [cytosol] + H+ [cytosol]

109. beta-glucuronidase reaction product export 4-Hydroxyvoriconazole, periplasmatic
   4-Hydroxyvoriconazole [cytosol] -> 4-Hydroxyvoriconazole [periplasm]

110. 4-Hydroxyvoriconazole diffusion extracellular to periplasm
   4-Hydroxyvoriconazole [extracellular space] <-> 4-Hydroxyvoriconazole [periplasm]

111. 5-Fluorouracil diffusion extracellular to periplasm
   5-Fluorouracil [extracellular space] <-> 5-Fluorouracil [periplasm]

112. 5-Fluorouracil transport via Faciliated Diffusion, periplasmatic
   5-Fluorouracil [periplasm] <-> 5-Fluorouracil [cytosol]

113. 5-Methyltetrahydrofolate diffusion extracellular to periplasm
   5-Methyltetrahydrofolate [extracellular space] <-> 5-Methyltetrahydrofolate [periplasm]

114. 5-hydroxy-fluvastatin-glucuronide diffusion extracellular to periplasm
   5-hydroxy-fluvastatin-glucuronide [extracellular space] <-> 5-hydroxy-fluvastatin-glucuronide [periplasm]

115. Glucuronate transport in via proton symport 5-hydroxy-fluvastatin-glucuronide, periplasmatic
   5-hydroxy-fluvastatin-glucuronide [periplasm] + H+ [periplasm] -> 5-hydroxy-fluvastatin-glucuronide [cytosol] + H+ [cytosol]

116. beta-glucuronidase reaction product export 5-hydroxy-fluvastatin, periplasmatic
   5-hydroxy-fluvastatin [cytosol] -> 5-hydroxy-fluvastatin [periplasm]

117. 5-hydroxy-fluvastatin diffusion extracellular to periplasm
   5-hydroxy-fluvastatin [extracellular space] <-> 5-hydroxy-fluvastatin [periplasm]

118. 5-Hydroxy-Sulfapyridine-O-Glucuronide diffusion extracellular to periplasm
   5-Hydroxy-Sulfapyridine-O-Glucuronide [extracellular space] <-> 5-Hydroxy-Sulfapyridine-O-Glucuronide [periplasm]

119. Glucuronate transport in via proton symport 5-Hydroxy-Sulfapyridine-O-Glucuronide, periplasmatic
   5-Hydroxy-Sulfapyridine-O-Glucuronide [periplasm] + H+ [periplasm] -> 5-Hydroxy-Sulfapyridine-O-Glucuronide [cytosol] + H+ [cytosol]

120. beta-glucuronidase reaction product export 5-Hydroxy-Sulfapyridine, periplasmatic
   5-Hydroxy-Sulfapyridine [cytosol] -> 5-Hydroxy-Sulfapyridine [periplasm]

121. 5-Hydroxy-Sulfapyridine diffusion extracellular to periplasm
   5-Hydroxy-Sulfapyridine [extracellular space] <-> 5-Hydroxy-Sulfapyridine [periplasm]

122. 6-beta-OH-gliclazide-glucuronide diffusion extracellular to periplasm
   6-beta-OH-gliclazide-glucuronide [extracellular space] <-> 6-beta-OH-gliclazide-glucuronide [periplasm]

123. Glucuronate transport in via proton symport 6-beta-OH-gliclazide-glucuronide, periplasmatic
   6-beta-OH-gliclazide-glucuronide [periplasm] + H+ [periplasm] -> 6-beta-OH-gliclazide-glucuronide [cytosol] + H+ [cytosol]

124. beta-glucuronidase reaction product export 6-beta-OH-gliclazide, periplasmatic
   6-beta-OH-gliclazide [cytosol] -> 6-beta-OH-gliclazide [periplasm]

125. 6-beta-OH-gliclazide diffusion extracellular to periplasm
   6-beta-OH-gliclazide [extracellular space] <-> 6-beta-OH-gliclazide [periplasm]

126. 6-hydroxy-fluvastatin-glucuronide diffusion extracellular to periplasm
   6-hydroxy-fluvastatin-glucuronide [extracellular space] <-> 6-hydroxy-fluvastatin-glucuronide [periplasm]

127. Glucuronate transport in via proton symport 6-hydroxy-fluvastatin-glucuronide, periplasmatic
   6-hydroxy-fluvastatin-glucuronide [periplasm] + H+ [periplasm] -> 6-hydroxy-fluvastatin-glucuronide [cytosol] + H+ [cytosol]

128. beta-glucuronidase reaction product export 6-hydroxy-fluvastatin, periplasmatic
   6-hydroxy-fluvastatin [cytosol] -> 6-hydroxy-fluvastatin [periplasm]

129. 6-hydroxy-fluvastatin diffusion extracellular to periplasm
   6-hydroxy-fluvastatin [extracellular space] <-> 6-hydroxy-fluvastatin [periplasm]

130. 7-Aminoclonazepam diffusion extracellular to periplasm
   7-Aminoclonazepam [extracellular space] <-> 7-Aminoclonazepam [periplasm]

131. 7-beta-OH-gliclazide-glucuronide diffusion extracellular to periplasm
   7-beta-OH-gliclazide-glucuronide [extracellular space] <-> 7-beta-OH-gliclazide-glucuronide [periplasm]

132. Glucuronate transport in via proton symport (in),7-beta-OH-gliclazide-glucuronide, periplasmatic
   7-beta-OH-gliclazide-glucuronide [periplasm] + H+ [periplasm] -> 7-beta-OH-gliclazide-glucuronide [cytosol] + H+ [cytosol]

133. beta-glucuronidase reaction product export,7-beta-OH-gliclazide, periplasmatic
   7-beta-OH-gliclazide [cytosol] -> 7-beta-OH-gliclazide [periplasm]

134. 7-beta-OH-gliclazide diffusion extracellular to periplasm
   7-beta-OH-gliclazide [extracellular space] <-> 7-beta-OH-gliclazide [periplasm]

135. 7-Dehydrochenodeoxycholate diffusion extracellular to periplasm
   7-Dehydrochenodeoxycholate [extracellular space] <-> 7-Dehydrochenodeoxycholate [periplasm]

136. 3alpha,12alpha-Dihydroxy-7-oxo-5beta-cholanate diffusion extracellular to periplasm
   3alpha,12alpha-Dihydroxy-7-oxo-5beta-cholanate [extracellular space] <-> 3alpha,12alpha-Dihydroxy-7-oxo-5beta-cholanate [periplasm]

137. Bile acid transport, 7-Dehydrocholate, periplasmatic
   3alpha,12alpha-Dihydroxy-7-oxo-5beta-cholanate [periplasm] + H+ [periplasm] <-> 3alpha,12alpha-Dihydroxy-7-oxo-5beta-cholanate [cytosol] + H+ [cytosol]

138. 7-hydroxy-Efavirenz Glucuronide diffusion extracellular to periplasm
   7-hydroxy-Efavirenz Glucuronide [extracellular space] <-> 7-hydroxy-Efavirenz Glucuronide [periplasm]

139. Glucuronate transport in via proton symport 7-hydroxy-Efavirenz Glucuronide, periplasmatic
   7-hydroxy-Efavirenz Glucuronide [periplasm] + H+ [periplasm] -> 7-hydroxy-Efavirenz Glucuronide [cytosol] + H+ [cytosol]

140. beta-glucuronidase reaction product export 7-hydroxy-Efavirenz, periplasmatic
   7-hydroxy-Efavirenz [cytosol] -> 7-hydroxy-Efavirenz [periplasm]

141. 7-hydroxy-Efavirenz diffusion extracellular to periplasm
   7-hydroxy-Efavirenz [extracellular space] <-> 7-hydroxy-Efavirenz [periplasm]

142. 8,14-Dihydroxyefavirenz Glucuronide diffusion extracellular to periplasm
   8,14-Dihydroxyefavirenz Glucuronide [extracellular space] <-> 8,14-Dihydroxyefavirenz Glucuronide [periplasm]

143. Glucuronate transport in via proton symport 8 14-Dihydroxyefavirenz Glucuronide, periplasmatic
   8,14-Dihydroxyefavirenz Glucuronide [periplasm] + H+ [periplasm] -> 8,14-Dihydroxyefavirenz Glucuronide [cytosol] + H+ [cytosol]

144. beta-glucuronidase reaction product export 8 14-Dihydroxyefavirenz, periplasmatic
   8,14-Dihydroxyefavirenz [cytosol] -> 8,14-Dihydroxyefavirenz [periplasm]

145. 8,14-Dihydroxyefavirenz diffusion extracellular to periplasm
   8,14-Dihydroxyefavirenz [extracellular space] <-> 8,14-Dihydroxyefavirenz [periplasm]

146. 8-hydroxy-Efavirenz Glucuronide diffusion extracellular to periplasm
   8-hydroxy-Efavirenz Glucuronide [extracellular space] <-> 8-hydroxy-Efavirenz Glucuronide [periplasm]

147. Glucuronate transport in via proton symport 8-hydroxy-Efavirenz Glucuronide, periplasmatic
   8-hydroxy-Efavirenz Glucuronide [periplasm] + H+ [periplasm] -> 8-hydroxy-Efavirenz Glucuronide [cytosol] + H+ [cytosol]

148. beta-glucuronidase reaction product export 8-hydroxy-Efavirenz, periplasmatic
   8-hydroxy-Efavirenz [cytosol] -> 8-hydroxy-Efavirenz [periplasm]

149. 8-hydroxy-Efavirenz diffusion extracellular to periplasm
   8-hydroxy-Efavirenz [extracellular space] <-> 8-hydroxy-Efavirenz [periplasm]

150. acetaldehyde diffusion extracellular to periplasm
   Acetaldehyde [extracellular space] <-> Acetaldehyde [periplasm]

151. Acetaldehyde Reversible Transport, periplasmatic
   Acetaldehyde [periplasm] <-> Acetaldehyde [cytosol]

152. N-acetyl-D-glucosamine diffusion extracellular to periplasm
   N-acetyl-D-glucosamine [extracellular space] <-> N-acetyl-D-glucosamine [periplasm]

153. N-Acetyl-D-glucosamine transport via PEP:Pyr PTS, periplasmatic
   N-acetyl-D-glucosamine [periplasm] + Phosphoenolpyruvate [cytosol] -> N-acetyl-D-glucosamine 6-phosphate(2-) [cytosol] + Pyruvate [cytosol]

154. Acetaminophen glucuronide diffusion extracellular to periplasm
   Acetaminophen glucuronide [extracellular space] <-> Acetaminophen glucuronide [periplasm]

155. Glucuronate transport in via proton symport Acetaminophen glucuronide, periplasmatic
   Acetaminophen glucuronide [periplasm] + H+ [periplasm] -> Acetaminophen glucuronide [cytosol] + H+ [cytosol]

156. Acetaminophen Glucuronide diffusion extracellular to periplasm
   Acetaminophen Glucuronide [extracellular space] <-> Acetaminophen Glucuronide [periplasm]

157. Glucuronate transport in via proton symport Acetaminophen Glucuronide, periplasmatic
   Acetaminophen Glucuronide [periplasm] + H+ [periplasm] -> Acetaminophen Glucuronide [cytosol] + H+ [cytosol]

158. beta-glucuronidase reaction product export Acetaminophen, periplasmatic
   acetaminophen/ paracetamol [cytosol] -> acetaminophen/ paracetamol [periplasm]

159. acetaminophen/ paracetamol diffusion extracellular to periplasm
   acetaminophen/ paracetamol [extracellular space] <-> acetaminophen/ paracetamol [periplasm]

160. Acetyl 4-Aminobenzoylglycine Glucuronide diffusion extracellular to periplasm
   Acetyl 4-Aminobenzoylglycine Glucuronide [extracellular space] <-> Acetyl 4-Aminobenzoylglycine Glucuronide [periplasm]

161. Glucuronate transport in via proton symport Acetyl 4-Aminobenzoylglycine Glucuronide, periplasmatic
   Acetyl 4-Aminobenzoylglycine Glucuronide [periplasm] + H+ [periplasm] -> Acetyl 4-Aminobenzoylglycine Glucuronide [cytosol] + H+ [cytosol]

162. beta-glucuronidase reaction product export Acetyl 4-Aminobenzoylglycine, periplasmatic
   Acetyl 4-Aminobenzoylglycine [cytosol] -> Acetyl 4-Aminobenzoylglycine [periplasm]

163. Acetyl 4-Aminobenzoylglycine diffusion extracellular to periplasm
   Acetyl 4-Aminobenzoylglycine [extracellular space] <-> Acetyl 4-Aminobenzoylglycine [periplasm]

164. acetate diffusion extracellular to periplasm
   Acetate [extracellular space] <-> Acetate [periplasm]

165. acetate transporter, periplasmatic
   Acetate [periplasm] <-> Acetate [cytosol]

166. Adenosine diffusion extracellular to periplasm
   Adenosine [extracellular space] <-> Adenosine [periplasm]

167. Adenosine Transport Cnt3, periplasmatic
   Adenosine [periplasm] + H+ [periplasm] <-> Adenosine [cytosol] + H+ [cytosol]

168. Adenosylcobalamin diffusion extracellular to periplasm
   Adenosylcobalamin [extracellular space] <-> Adenosylcobalamin [periplasm]

169. Adenosylcobalamin transport via ABC system, periplasmatic
   Adenosylcobalamin [periplasm] + ATP [cytosol] + H2O [cytosol] -> Adenosylcobalamin [cytosol] + ADP [cytosol] + H+ [cytosol] + phosphate [cytosol]

170. Release of B12 by SIMPle Diffusion, periplasmatic
   Adenosylcobalamin [cytosol] -> Adenosylcobalamin [periplasm]

171. 2-Oxoglutarate diffusion extracellular to periplasm
   2-Oxoglutarate [extracellular space] <-> 2-Oxoglutarate [periplasm]

172. 2-oxoglutarate reversible transport via symport, periplasmatic
   2-Oxoglutarate [periplasm] + H+ [periplasm] <-> 2-Oxoglutarate [cytosol] + H+ [cytosol]

173. L-alanyl-L-aspartate diffusion extracellular to periplasm
   L-alanyl-L-aspartate [extracellular space] <-> L-alanyl-L-aspartate [periplasm]

174. L-alanyl-L-aspartate transport via ABC system, periplasmatic
   L-alanyl-L-aspartate [periplasm] + ATP [cytosol] + H2O [cytosol] -> ADP [cytosol] + L-alanyl-L-aspartate [cytosol] + H+ [cytosol] + phosphate [cytosol]

175. L-alanyl-L-glutamine diffusion extracellular to periplasm
   L-alanyl-L-glutamine [extracellular space] <-> L-alanyl-L-glutamine [periplasm]

176. L-alanyl-L-glutamine transport via ABC system, periplasmatic
   L-alanyl-L-glutamine [periplasm] + ATP [cytosol] + H2O [cytosol] -> ADP [cytosol] + L-alanyl-L-glutamine [cytosol] + H+ [cytosol] + phosphate [cytosol]

177. L-alanyl-L-glutamate diffusion extracellular to periplasm
   L-alanyl-L-glutamate [extracellular space] <-> L-alanyl-L-glutamate [periplasm]

178. L-alanyl-L-glutamate transport via ABC system, periplasmatic
   L-alanyl-L-glutamate [periplasm] + ATP [cytosol] + H2O [cytosol] -> ADP [cytosol] + L-alanyl-L-glutamate [cytosol] + H+ [cytosol] + phosphate [cytosol]

179. L-alanylglycine diffusion extracellular to periplasm
   L-alanylglycine [extracellular space] <-> L-alanylglycine [periplasm]

180. L-alanylglycine transport via ABC system, periplasmatic
   L-alanylglycine [periplasm] + ATP [cytosol] + H2O [cytosol] -> ADP [cytosol] + L-alanylglycine [cytosol] + H+ [cytosol] + phosphate [cytosol]

181. L-alanyl-L-histidine diffusion extracellular to periplasm
   L-alanyl-L-histidine [extracellular space] <-> L-alanyl-L-histidine [periplasm]

182. L-alanyl-L-histidine transport via ABC system, periplasmatic
   L-alanyl-L-histidine [periplasm] + ATP [cytosol] + H2O [cytosol] -> ADP [cytosol] + L-alanyl-L-histidine [cytosol] + H+ [cytosol] + phosphate [cytosol]

183. L-alanyl-L-leucine diffusion extracellular to periplasm
   L-alanyl-L-leucine [extracellular space] <-> L-alanyl-L-leucine [periplasm]

184. L-alanyl-L-leucine transport via ABC system, periplasmatic
   L-alanyl-L-leucine [periplasm] + ATP [cytosol] + H2O [cytosol] -> ADP [cytosol] + L-alanyl-L-leucine [cytosol] + H+ [cytosol] + phosphate [cytosol]

185. L-alanyl-L-threonine diffusion extracellular to periplasm
   L-alanyl-L-threonine [extracellular space] <-> L-alanyl-L-threonine [periplasm]

186. L-alanyl-L-threonine transport via ABC system, periplasmatic
   L-alanyl-L-threonine [periplasm] + ATP [cytosol] + H2O [cytosol] -> ADP [cytosol] + L-alanyl-L-threonine [cytosol] + H+ [cytosol] + phosphate [cytosol]

187. D-alanine diffusion extracellular to periplasm
   D-alanine [extracellular space] <-> D-alanine [periplasm]

188. D-Alanine Transport via Proton Symport, periplasmatic
   D-alanine [periplasm] + H+ [periplasm] <-> D-alanine [cytosol] + H+ [cytosol]

189. L-alanine diffusion extracellular to periplasm
   L-alanine [extracellular space] <-> L-alanine [periplasm]

190. Transport of Alanine via Pat4, periplasmatic
   L-alanine [periplasm] <-> L-alanine [cytosol]

191. L-alanine transport in via proton symport, periplasmatic
   L-alanine [periplasm] + H+ [periplasm] -> L-alanine [cytosol] + H+ [cytosol]

192. 4-Hydroxyalprazolam Glucuronide diffusion extracellular to periplasm
   4-Hydroxyalprazolam Glucuronide [extracellular space] <-> 4-Hydroxyalprazolam Glucuronide [periplasm]

193. Glucuronate transport in via proton symport 4-Hydroxyalprazolam Glucuronide, periplasmatic
   4-Hydroxyalprazolam Glucuronide [periplasm] + H+ [periplasm] -> 4-Hydroxyalprazolam Glucuronide [cytosol] + H+ [cytosol]

194. beta-glucuronidase reaction product export 4-Hydroxyalprazolam, periplasmatic
   4-Hydroxyalprazolam [cytosol] -> 4-Hydroxyalprazolam [periplasm]

195. 4-Hydroxyalprazolam diffusion extracellular to periplasm
   4-Hydroxyalprazolam [extracellular space] <-> 4-Hydroxyalprazolam [periplasm]

196. Alpha-Hydroxyalprazolam Glucuronide diffusion extracellular to periplasm
   Alpha-Hydroxyalprazolam Glucuronide [extracellular space] <-> Alpha-Hydroxyalprazolam Glucuronide [periplasm]

197. Glucuronate transport in via proton symport Alpha-Hydroxyalprazolam Glucuronide, periplasmatic
   Alpha-Hydroxyalprazolam Glucuronide [periplasm] + H+ [periplasm] -> Alpha-Hydroxyalprazolam Glucuronide [cytosol] + H+ [cytosol]

198. beta-glucuronidase reaction product export Alpha-Hydroxyalprazolam, periplasmatic
   Alpha-Hydroxyalprazolam [cytosol] -> Alpha-Hydroxyalprazolam [periplasm]

199. Alpha-Hydroxyalprazolam diffusion extracellular to periplasm
   Alpha-Hydroxyalprazolam [extracellular space] <-> Alpha-Hydroxyalprazolam [periplasm]

200. Desmethylalfentanil Glucuronide (AM14 Glucuronide) diffusion extracellular to periplasm
   Desmethylalfentanil Glucuronide (AM14 Glucuronide) [extracellular space] <-> Desmethylalfentanil Glucuronide (AM14 Glucuronide) [periplasm]

201. Glucuronate transport in via proton symport Desmethylalfentanil Glucuronide (AM14 Glucuronide), periplasmatic
   Desmethylalfentanil Glucuronide (AM14 Glucuronide) [periplasm] + H+ [periplasm] -> Desmethylalfentanil Glucuronide (AM14 Glucuronide) [cytosol] + H+ [cytosol]

202. beta-glucuronidase reaction product export Desmethylalfentanil (AM14), periplasmatic
   Desmethylalfentanil (AM14) [cytosol] -> Desmethylalfentanil (AM14) [periplasm]

203. Desmethylalfentanil (AM14) diffusion extracellular to periplasm
   Desmethylalfentanil (AM14) [extracellular space] <-> Desmethylalfentanil (AM14) [periplasm]

204. beta-glucuronidase reaction product export AM1c (cyclosporine), periplasmatic
   AM1c (cyclosporine) [cytosol] -> AM1c (cyclosporine) [periplasm]

205. AM1c (cyclosporine) diffusion extracellular to periplasm
   AM1c (cyclosporine) [extracellular space] <-> AM1c (cyclosporine) [periplasm]

206. AM1c-glucuronide (cyclosporine) diffusion extracellular to periplasm
   AM1c-glucuronide (cyclosporine) [extracellular space] <-> AM1c-glucuronide (cyclosporine) [periplasm]

207. Glucuronate transport in via proton symport AM1c-glucuronide (cyclosporine), periplasmatic
   AM1c-glucuronide (cyclosporine) [periplasm] + H+ [periplasm] -> AM1c-glucuronide (cyclosporine) [cytosol] + H+ [cytosol]

208. N-(4-Hydroxyphenyl)Propanamide Glucuronide (AM5 Glucuronide) diffusion extracellular to periplasm
   N-(4-Hydroxyphenyl)Propanamide Glucuronide (AM5 Glucuronide) [extracellular space] <-> N-(4-Hydroxyphenyl)Propanamide Glucuronide (AM5 Glucuronide) [periplasm]

209. Glucuronate transport in via proton symport N-(4-Hydroxyphenyl)Propanamide Glucuronide (AM5 Glucuronide), periplasmatic
   N-(4-Hydroxyphenyl)Propanamide Glucuronide (AM5 Glucuronide) [periplasm] + H+ [periplasm] -> N-(4-Hydroxyphenyl)Propanamide Glucuronide (AM5 Glucuronide) [cytosol] + H+ [cytosol]

Subsystem: Transport, periplasmatic